AGORA2 Lactobacillus reuteri I5007: Flavonoid, isoflavonoid, and polyphenol metabolism
Organism: Lactobacillus reuteri I5007
17 reactions and 19 genes.
Reactions are grouped by the subsystem they have in other AGORA2 strains.

1. S-Adenosyl-L-methionine:zymosterol C-methyltransferase (AMZMT)
   S-Adenosyl-L-methionine + zymosterol ⇌ S-Adenosyl-L-homocysteine + Fecosterol + H+  (cytoplasm)
   Genes: WP_016496906.1 or LRI_RS05645

2. S-Adenosyl-L-methionine: Cycloartenol Methyltransferase (CARTNLMT)
   S-Adenosyl-L-methionine + Cycloartenol ⇌ 24-Methylenecycloartanol + S-Adenosyl-L-homocysteine + H+  (cytoplasm)
   Genes: LRI_RS05645 or WP_016496906.1

3. S-Adenosyl-L-methionine:5,7,4-trihydroxyflavone 4-O-methyltransferase (SMTHFMT)
   S-Adenosyl-L-methionine + Apigenin ⇌ Acacetin + S-Adenosyl-L-homocysteine + H+  (cytoplasm)
   Genes: LRI_RS09225 or WP_003675910.1

4. Deoxylimonate A-ring-lactonohydrolase (DOLH)
   Deoxylimonate + H2O ⇌ Deoxylimononic acid D-ring-lactone + H+  (cytoplasm)
   Genes: LRI_RS02695 or WP_016496616.1 or WP_002817475.1

5. hydroxycinnamoyl-CoA:anthocyanidin 3,5-diglucoside 5-O-glucoside-6-O-hydroxycinnamoyltransferase (HCCOAHCLT)
   Caffeoyl-CoA + Pelargonidin 3,5-di-beta-D-glucoside ⇌ CoA + H+ + Pelargonidin 3-glucoside 5-caffeoylglucoside  (cytoplasm)
   Genes: LRI_RS08750

6. hydroxycinnamoyl-CoA:anthocyanidin 3,5-diglucoside 5-O-glucoside-6-O-hydroxycinnamoyltransferase (HCCOAHCMLT)
   Caffeoyl-CoA + Delphinidin 3,5-diglucoside ⇌ CoA + Delphinidin 3-glucoside 5-caffoyl-glucoside + H+  (cytoplasm)
   Genes: LRI_RS08750

7. hydroxycinnamoyl-CoA:anthocyanidin 3,5-diglucoside 5-O-glucoside-6-O-hydroxycinnamoyltransferase (HCCOAHCT)
   4-coumaroyl-CoA(4-) + Pelargonidin 3,5-di-beta-D-glucoside ⇌ Pelargonidin 3-O-beta-D-glucoside 5-O-(6-coumaroyl-beta-D-glucoside) + CoA  (cytoplasm)
   Genes: LRI_RS08750

8. hydroxycinnamoyl-CoA:anthocyanidin 3,5-diglucoside 5-O-glucoside-6-O-hydroxycinnamoyltransferase (HCLCOAHCT)
   4-coumaroyl-CoA(4-) + Delphinidin 3,5-diglucoside ⇌ Delphinidin 3-O-beta-D-glucoside 5-O-(6-coumaroyl-beta-D-glucoside) + CoA  (cytoplasm)
   Genes: LRI_RS08750

9. hydroxycinnamoyl-CoA:anthocyanidin 3,5-diglucoside 5-O-glucoside-6-O-hydroxycinnamoyltransferase (HCMLCOAHCLT)
   Caffeoyl-CoA + Cyanin ⇌ Cyanidin 3-glucoside 5-caffeoylglucoside + CoA + H+  (cytoplasm)
   Genes: LRI_RS08750

10. hydroxycinnamoyl-CoA:anthocyanidin 3,5-diglucoside 5-O-glucoside-6-O-hydroxycinnamoyltransferase (HCMLCOAHCT)
   4-coumaroyl-CoA(4-) + Cyanin ⇌ Cyanidin 3-O-beta-D-glucoside 5-O-(6-coumaroyl-beta-D-glucoside) + CoA  (cytoplasm)
   Genes: LRI_RS08750

11. (R)-mandelate:NAD+ 2-oxidoreductase (MNDLTOR)
   NAD+ + (R)-Mandelate ⇌ Benzoylformate + H+ + NADH  (cytoplasm)
   Genes: WP_003674391.1 or LRI_RS06360

12. (R)-(+)-Citronellal:NAD+ Oxidoreductase (RCTRNLOR)
   H2O + NAD+ + (R)-(+)-Citronellal ⇌ Citronellate + 2 H+ + NADH  (cytoplasm)
   Genes: WP_003674391.1 or LRI_RS06360

13. (S)-(-)-Citronellal:NAD+ Oxidoreductase (SCTRNLOR)
   H2O + NAD+ + (S)-3,7-Dimethyloct-6-enal ⇌ Citronellate + 2 H+ + NADH  (cytoplasm)
   Genes: WP_003674391.1 or LRI_RS06360

14. thiomorpholine-3-carboxylate:NADP+ 5,6-oxidoreductase (TMCOR)
   NADP+ + Thiomorpholine 3-carboxylate ⇌ 3,4-Dehydrothiomorpholine-3-carboxylate + H+ + NADPH  (cytoplasm)
   Genes: WP_003665274.1 or WP_016496390.1 or WP_016496391.1

15. thiomorpholine-3-carboxylate:NAD+ 5,6-oxidoreductase (TMRPNCOR)
   NAD+ + Thiomorpholine 3-carboxylate ⇌ 3,4-Dehydrothiomorpholine-3-carboxylate + H+ + NADH  (cytoplasm)
   Genes: WP_016496391.1 or WP_003665274.1 or WP_016496390.1

16. violaxanthin-neoxanthin isomerase (epoxide-opening) (VXNTHNNI)
   Violaxanthin ⇌ Neoxanthin  (cytoplasm)
   Genes: WP_003667318.1 or WP_003674625.1 or WP_003674417.1 or LRI_RS08295 or WP_003675026.1 or LRI_RS09140

17. violaxanthin-neoxanthin isomerase (epoxide-opening) (VXTHNNXI)
   9-cis-Neoxanthin ⇌ 9-cis-Violaxanthin  (cytoplasm)
   Genes: WP_003667318.1 or WP_003674625.1 or WP_003675026.1 or LRI_RS08295 or LRI_RS09140 or WP_003674417.1

Genes: WP_016496906.1, LRI_RS05645, LRI_RS02695, WP_016496616.1, WP_002817475.1, LRI_RS08750, WP_003674391.1, LRI_RS06360, LRI_RS09225, WP_003675910.1, WP_003665274.1, WP_016496390.1, WP_016496391.1, WP_003667318.1, WP_003674625.1, WP_003674417.1, LRI_RS08295, WP_003675026.1, LRI_RS09140